# Glycerophospholipid metabolism - Bordetella pertussis 18323
KEGG pathway bper00564
Organism: Bordetella pertussis 18323 (Prokaryotes > Bacteria > Betaproteobacteria > Bordetella)
Projected from a reference pathway through KEGG orthologs, so not all of it need apply to this organism.
Class: Metabolism > Lipid metabolism

Phosphatidylethanolamine (PE) biosynthesis, PA => PS => PE (module M00093, complete in this genome)
(1) Phosphatidate => CDP-diacylglycerol. CTP + Phosphatidate <=> Diphosphate + CDP-diacylglycerol (R01799, EC 2.7.7.41). Catalysed by phosphatidate cytidylyltransferase: cdsA (BN118_1081).
(2) CDP-diacylglycerol => Phosphatidylserine. CDP-diacylglycerol + L-Serine <=> CMP + Phosphatidylserine (R01800, EC 2.7.8.8). Catalysed by CDP-diacylglycerol---serine O-phosphatidyltransferase: pssA (BN118_2530).
(3) Phosphatidylserine => Phosphatidylethanolamine. Phosphatidylserine <=> Phosphatidylethanolamine + CO2 (R02055, EC 4.1.1.65). Catalysed by phosphatidylserine decarboxylase: psd (BN118_1764).

Further reactions
1,2-Diacyl-sn-glycerol => Phosphatidate. ATP + 1,2-Diacyl-sn-glycerol <=> ADP + Phosphatidate (R02240, EC 2.7.1.107). Catalysed by diacylglycerol kinase (ATP): dgkA (BN118_0884).
Phosphatidylcholine => Choline phosphate + 1,2-Diacyl-sn-glycerol. Phosphatidylcholine + H2O <=> 1,2-Diacyl-sn-glycerol + Choline phosphate (R01312, EC 3.1.4.3). Catalysed by phospholipase C: BN118_2262.
sn-Glycero-3-phosphocholine => sn-Glycerol 3-phosphate + Choline. sn-Glycero-3-phosphocholine + H2O <=> Choline + sn-Glycerol 3-phosphate (R01030, EC 3.1.4.46). Catalysed by glycerophosphoryl diester phosphodiesterase: ugpQ (BN118_2129).
sn-Glycerol 3-phosphate <=> Glycerone phosphate. sn-Glycerol 3-phosphate + NAD+ <=> Glycerone phosphate + NADH + H+ (R00842, EC 1.1.1.94). Catalysed by glycerol-3-phosphate dehydrogenase (NAD(P)+): gpsA (BN118_3466).
1-Acyl-sn-glycerol 3-phosphate => Phosphatidate. Phosphatidate + CoA <=> 1-Acyl-sn-glycerol 3-phosphate + Acyl-CoA (R02241, EC 2.3.1.51). Catalysed by 1-acyl-sn-glycerol-3-phosphate acyltransferase: BN118_0060, BN118_0324.
sn-Glycerol 3-phosphate <=> Glycerone phosphate. sn-Glycerol 3-phosphate + NADP+ <=> Glycerone phosphate + NADPH + H+ (R00844, EC 1.1.1.94). Catalysed by glycerol-3-phosphate dehydrogenase (NAD(P)+): gpsA.
sn-Glycerol 3-phosphate <=> Glycerone phosphate. sn-Glycerol 3-phosphate + FAD <=> Glycerone phosphate + FADH2 (R00848, EC 1.1.5.3). Catalysed by glycerol-3-phosphate dehydrogenase: BN118_2456.
sn-Glycerol 3-phosphate => 1-Acyl-sn-glycerol 3-phosphate. Acyl phosphate + sn-Glycerol 3-phosphate <=> 1-Acyl-sn-glycerol 3-phosphate + Orthophosphate (R12241, EC 2.3.1.275). Catalysed by acyl phosphate:glycerol-3-phosphate acyltransferase: BN118_2142.
Phosphatidylethanolamine => Ethanolamine phosphate + 1,2-Diacyl-sn-glycerol. Phosphatidylethanolamine + H2O <=> 1,2-Diacyl-sn-glycerol + Ethanolamine phosphate (R02052, EC 3.1.4.3). Catalysed by phospholipase C: BN118_2262.
sn-Glycero-3-phosphoethanolamine => Ethanolamine + sn-Glycerol 3-phosphate. sn-Glycero-3-phosphoethanolamine + H2O <=> Ethanolamine + sn-Glycerol 3-phosphate (R01470, EC 3.1.4.46). Catalysed by glycerophosphoryl diester phosphodiesterase: ugpQ.
CDP-diacylglycerol => Phosphatidylglycerophosphate. CDP-diacylglycerol + sn-Glycerol 3-phosphate <=> CMP + Phosphatidylglycerophosphate (R01801, EC 2.7.8.5). Catalysed by CDP-diacylglycerol---glycerol-3-phosphate 3-phosphatidyltransferase: pgsA (BN118_2047).
Phosphatidylglycerophosphate => Phosphatidylglycerol. Phosphatidylglycerophosphate + H2O <=> Phosphatidylglycerol + Orthophosphate (R02029, EC 3.1.3.27). Catalysed by phosphatidylglycerophosphatase A: BN118_0880.
Phosphatidylglycerol => 1,2-Diacyl-sn-glycerol + 1,2-Diacyl-sn-glycerol. Phosphatidylglycerol + H2O <=> 1,2-Diacyl-sn-glycerol + sn-Glycerol 3-phosphate (R02027, EC 3.1.4.3). Catalysed by phospholipase C: BN118_2262.
Phosphatidylglycerol => Cardiolipin. 2 Phosphatidylglycerol <=> Cardiolipin + Glycerol (R07390, EC 2.7.8.-). Catalysed by cardiolipin synthase A/B: BN118_0843, BN118_2014, BN118_2741.
Phosphatidylglycerol => Cardiolipin. Phosphatidylglycerol + Phosphatidylethanolamine <=> Cardiolipin + Ethanolamine (R11062, EC 2.7.8.-). Catalysed by cardiolipin synthase C: BN118_3388.

Modules complete in this genome
Phosphatidylethanolamine (PE) biosynthesis, PA => PS => PE (M00093)
